2-Oxocarboxylic acid metabolism - Mannheimia varigena USDA-ARS-USMARC-1388
KEGG pathway mve01210
Organism: Mannheimia varigena USDA-ARS-USMARC-1388 (Prokaryotes > Bacteria > other Gammaproteobacteria > Mannheimia)
Derived from the reference map by orthology, which does not show that the pathway is active here.
Only part of this genome's gene assignments is listed here.
Class: Pathway map

Citrate cycle, first carbon oxidation, oxaloacetate => 2-oxoglutarate (module M00010, complete in this genome):
1. Oxaloacetate + Acetyl-CoA => Citrate. Citrate + CoA <=> Acetyl-CoA + H2O + Oxaloacetate (R00351, EC 2.3.3.1). Catalysed by citrate synthase: X875_10870.
2. Citrate => Isocitrate. Citrate <=> cis-Aconitate + H2O (R01325, EC 4.2.1.3). Catalysed by aconitate hydratase 2 / 2-methylisocitrate dehydratase: X875_10890. Then: Isocitrate <=> cis-Aconitate + H2O (R01900, EC 4.2.1.3). Catalysed by aconitate hydratase 2 / 2-methylisocitrate dehydratase: X875_10890. Alternatively: Citrate <=> Isocitrate (R01324, EC 4.2.1.3). Catalysed by aconitate hydratase 2 / 2-methylisocitrate dehydratase: X875_10890.
3. Isocitrate => 2-Oxoglutarate. Isocitrate + NADP+ <=> Oxalosuccinate + NADPH + H+ (R01899, EC 1.1.1.42). Catalysed by isocitrate dehydrogenase: X875_10880. Then: Oxalosuccinate <=> 2-Oxoglutarate + CO2 (R00268, EC 1.1.1.42). Catalysed by isocitrate dehydrogenase: X875_10880. Alternatively: Isocitrate + NADP+ <=> 2-Oxoglutarate + CO2 + NADPH + H+ (R00267, EC 1.1.1.42). Catalysed by isocitrate dehydrogenase: X875_10880.

Ornithine biosynthesis, glutamate => ornithine (module M00028, complete in this genome):
1. L-Glutamate => N-Acetyl-L-glutamate. Reaction R00259.
2. N-Acetyl-L-glutamate => N-Acetyl-L-glutamate 5-phosphate. ATP + N-Acetyl-L-glutamate <=> ADP + N-Acetyl-L-glutamate 5-phosphate (R02649, EC 2.7.2.8). Catalysed by acetylglutamate kinase: X875_5650.
3. N-Acetyl-L-glutamate 5-phosphate => N-Acetyl-L-glutamate 5-semialdehyde. N-Acetyl-L-glutamate 5-semialdehyde + Orthophosphate + NADP+ <=> N-Acetyl-L-glutamate 5-phosphate + NADPH + H+ (R03443, EC 1.2.1.38). Catalysed by N-acetyl-gamma-glutamyl-phosphate reductase: X875_5640.
4. N-Acetyl-L-glutamate 5-semialdehyde => N-Acetylornithine. N-Acetylornithine + 2-Oxoglutarate <=> N-Acetyl-L-glutamate 5-semialdehyde + L-Glutamate (R02283, EC 2.6.1.11). Catalysed by acetylornithine/N-succinyldiaminopimelate aminotransferase: X875_5660.
5. N-Acetylornithine => L-Ornithine. N-Acetylornithine + H2O <=> Acetate + L-Ornithine (R00669, EC 3.5.1.16). Catalysed by acetylornithine deacetylase: X875_3930.

Leucine biosynthesis, 2-oxoisovalerate => 2-oxoisocaproate (module M00432, complete in this genome):
1. 3-Methyl-2-oxobutanoic acid + Acetyl-CoA => alpha-Isopropylmalate. alpha-Isopropylmalate + CoA <=> Acetyl-CoA + 3-Methyl-2-oxobutanoic acid + H2O (R01213, EC 2.3.3.13). Catalysed by 2-isopropylmalate synthase: X875_7160.
2. alpha-Isopropylmalate => (2R,3S)-3-Isopropylmalate. alpha-Isopropylmalate <=> 2-Isopropylmaleate + H2O (R03968, EC 4.2.1.33). Catalysed by 3-isopropylmalate/(R)-2-methylmalate dehydratase large subunit: X875_16590. Then: (2R,3S)-3-Isopropylmalate <=> 2-Isopropylmaleate + H2O (R04001, EC 4.2.1.33). Catalysed by 3-isopropylmalate/(R)-2-methylmalate dehydratase large subunit: X875_16590.
3. (2R,3S)-3-Isopropylmalate => 4-Methyl-2-oxopentanoate. (2R,3S)-3-Isopropylmalate + NAD+ <=> (2S)-2-Isopropyl-3-oxosuccinate + NADH + H+ (R04426, EC 1.1.1.85). Catalysed by 3-isopropylmalate dehydrogenase: X875_9820. Then: 4-Methyl-2-oxopentanoate + CO2 <=> (2S)-2-Isopropyl-3-oxosuccinate (R01652). Non-enzymatic.

Further reactions:
* (R)-2,3-Dihydroxy-3-methylbutanoate => 3-Methyl-2-oxobutanoic acid. (R)-2,3-Dihydroxy-3-methylbutanoate <=> 3-Methyl-2-oxobutanoic acid + H2O (R04441, EC 4.2.1.9). Catalysed by dihydroxy-acid dehydratase: X875_13820.
* (R)-2,3-Dihydroxy-3-methylpentanoate => (S)-3-Methyl-2-oxopentanoic acid. (R)-2,3-Dihydroxy-3-methylpentanoate <=> (S)-3-Methyl-2-oxopentanoic acid + H2O (R05070, EC 4.2.1.9). Catalysed by dihydroxy-acid dehydratase: X875_13820.
* (R)-2-Methylmalate => 2-Methylmaleate. (R)-2-Methylmalate <=> 2-Methylmaleate + H2O (R03896, EC 4.2.1.35). Catalysed by 3-isopropylmalate/(R)-2-methylmalate dehydratase large subunit: X875_16590.
* 2-Methylmaleate => D-erythro-3-Methylmalate. 2-Methylmaleate + H2O <=> D-erythro-3-Methylmalate (R03898, EC 4.2.1.35). Catalysed by 3-isopropylmalate/(R)-2-methylmalate dehydratase large subunit: X875_16590.
* D-erythro-3-Methylmalate => 2-Oxobutanoate. 2-Oxobutanoate + CO2 + NADH + H+ <=> D-erythro-3-Methylmalate + NAD+ (R00994, EC 1.1.1.85). Catalysed by 3-isopropylmalate dehydrogenase: X875_9820.
* 4-Phospho-L-aspartate => L-Aspartate 4-semialdehyde. L-Aspartate 4-semialdehyde + Orthophosphate + NADP+ <=> 4-Phospho-L-aspartate + NADPH + H+ (R02291, EC 1.2.1.11). Catalysed by aspartate-semialdehyde dehydrogenase: X875_7630.
* 2-Oxoglutarate <=> L-Glutamate. L-Alanine + 2-Oxoglutarate <=> Pyruvate + L-Glutamate (R00258, EC 2.6.1.2). Catalysed by alanine-synthesizing transaminase: X875_5450.
* Links 2-Oxoglutarate + L-Phenylalanine and L-Glutamate + Phenylpyruvate. L-Phenylalanine + 2-Oxoglutarate <=> Phenylpyruvate + L-Glutamate (R00694, EC 2.6.1.1). Catalysed by aspartate aminotransferase: X875_10700.
* Links 2-Oxoglutarate + L-Tyrosine and L-Glutamate + 3-(4-Hydroxyphenyl)pyruvate. L-Tyrosine + 2-Oxoglutarate <=> 3-(4-Hydroxyphenyl)pyruvate + L-Glutamate (R00734, EC 2.6.1.1). Catalysed by aspartate aminotransferase: X875_10700.
* 2-Oxoglutarate => Succinyl-CoA. 2-Oxoglutarate + CoA + NAD+ <=> Succinyl-CoA + CO2 + NADH + H+ (R08549, EC 1.2.1.105). Catalysed by 2-oxoglutarate dehydrogenase E1 component: X875_9630; dihydrolipoyl dehydrogenase: X875_12050; 2-oxoglutarate dehydrogenase E2 component (dihydrolipoamide succinyltransferase): X875_9620.
* 2-Oxoadipate => Glutaryl-CoA. 2-Oxoadipate + CoA + NAD+ <=> Glutaryl-CoA + CO2 + NADH + H+ (R01933, EC 1.2.1.-). Catalysed by dihydrolipoyl dehydrogenase: X875_12050; 2-oxoglutarate dehydrogenase E2 component (dihydrolipoamide succinyltransferase): X875_9620.
* Pyruvate => Acetyl-CoA. Pyruvate + CoA + NAD+ <=> Acetyl-CoA + CO2 + NADH + H+ (R00209, EC 1.2.1.104). Catalysed by pyruvate dehydrogenase E1 component: X875_12070; dihydrolipoyl dehydrogenase: X875_12050; pyruvate dehydrogenase E2 component (dihydrolipoyllysine-residue acetyltransferase): X875_12060.
* 3-Methyl-2-oxobutanoic acid => 2-Methylpropanoyl-CoA. 3-Methyl-2-oxobutanoic acid + CoA + NAD+ <=> 2-Methylpropanoyl-CoA + CO2 + NADH + H+ (R01210, EC 1.2.1.25). Catalysed by dihydrolipoyl dehydrogenase: X875_12050.
* (S)-3-Methyl-2-oxopentanoic acid => (S)-2-Methylbutanoyl-CoA. (S)-3-Methyl-2-oxopentanoic acid + CoA + NAD+ <=> (S)-2-Methylbutanoyl-CoA + CO2 + NADH + H+ (R03171, EC 1.2.1.25). Catalysed by dihydrolipoyl dehydrogenase: X875_12050.
* Oxaloacetate <=> L-Aspartate. L-Aspartate + 2-Oxoglutarate <=> Oxaloacetate + L-Glutamate (R00355, EC 2.6.1.1). Catalysed by aspartate aminotransferase: X875_10700.
* alpha-Isopropylmalate => (2R,3S)-3-Isopropylmalate. (2R,3S)-3-Isopropylmalate <=> alpha-Isopropylmalate (R10170, EC 4.2.1.33). Catalysed by 3-isopropylmalate/(R)-2-methylmalate dehydratase large subunit: X875_16590.
* (2R,3S)-3-Isopropylmalate => 4-Methyl-2-oxopentanoate. (2R,3S)-3-Isopropylmalate + NAD+ <=> 4-Methyl-2-oxopentanoate + CO2 + NADH + H+ (R10052, EC 1.1.1.85). Catalysed by 3-isopropylmalate dehydrogenase: X875_9820.
* 4-Methyl-2-oxopentanoate => 3-Methylbutanoyl-CoA. 4-Methyl-2-oxopentanoate + CoA + NAD+ <=> 3-Methylbutanoyl-CoA + CO2 + NADH + H+ (R01651, EC 1.2.1.25). Catalysed by dihydrolipoyl dehydrogenase: X875_12050.
* 2-(2'-Methylthio)ethylmalic acid <=> 3-(2'-Methylthio)ethylmalic acid (R08620, EC 4.2.1.170). Catalysed by 3-isopropylmalate/(R)-2-methylmalate dehydratase large subunit: X875_16590.
* 2-(3'-Methylthio)propylmalic acid <=> 3-(3'-Methylthio)propylmalic acid (R08624, EC 4.2.1.170). Catalysed by 3-isopropylmalate/(R)-2-methylmalate dehydratase large subunit: X875_16590.
* 2-(4'-Methylthio)butylmalic acid <=> 3-(4'-Methylthio)butylmalic acid (R08628, EC 4.2.1.170). Catalysed by 3-isopropylmalate/(R)-2-methylmalate dehydratase large subunit: X875_16590.
* 2-(5'-Methylthio)pentylmalic acid <=> 3-(5'-Methylthio)pentylmalic acid (R08634, EC 4.2.1.170). Catalysed by 3-isopropylmalate/(R)-2-methylmalate dehydratase large subunit: X875_16590.
* 2-(6'-Methylthio)hexylmalic acid <=> 3-(6'-Methylthio)hexylmalic acid (R08641, EC 4.2.1.170). Catalysed by 3-isopropylmalate/(R)-2-methylmalate dehydratase large subunit: X875_16590.
* 2-(7'-Methylthio)heptylmalic acid <=> 3-(7'-Methylthio)heptylmalic acid (R08645, EC 4.2.1.170). Catalysed by 3-isopropylmalate/(R)-2-methylmalate dehydratase large subunit: X875_16590.

Modules complete in this genome:
* Valine/isoleucine biosynthesis, pyruvate => valine / 2-oxobutanoate => isoleucine (M00019)
* Ornithine biosynthesis, glutamate => ornithine (M00028)
* Citrate cycle, first carbon oxidation, oxaloacetate => 2-oxoglutarate (M00010)
* Citrate cycle, second carbon oxidation, 2-oxoglutarate => oxaloacetate (M00011)
* Leucine biosynthesis, 2-oxoisovalerate => 2-oxoisocaproate (M00432)
* Pyruvate oxidation, pyruvate => acetyl-CoA (M00307)
